Histidine metabolism in Sutterella parvirubra (metagenomic species pangenome msp_0801)
Subsystem of Gut microbiome atlas model msp_0801, a genome-scale metabolic model of Sutterella parvirubra (metagenomic species pangenome msp_0801). It holds 8 reactions.
The model file names no subsystems; reactions are grouped by the subsystem or pathway that their identifiers have in BiGG, VMH, KEGG or MetaCyc, so a group may be only a fragment of its pathway.

1. Nalpha-(beta-alanyl)-L-histidine hydrolase (rxn00865), EC 3.4.13.3, 3.4.13.20
   H2O + Carnosine <=> beta-Alanine + L-Histidine  (cytosol)

2. beta-Alanyl-N(pai)-methyl-L-histidine hydrolase (rxn02353), EC 3.4.13.5, 3.4.13.20
   H2O + Anserine <=> beta-Alanine + 1-Methylhistidine  (cytosol)

3. L-Histidine ammonia-lyase (rxn00867), EC 4.3.1.3
   L-Histidine <=> NH3 + Urocanate  (cytosol)

4. 4-imidazolone-5-propanoate amidohydrolase (rxn01642), EC 3.5.2.7
   H2O + 4-Imidazolone-5-propanoate => N-Formimino-L-glutamate  (cytosol)

5. L-Histidinol-phosphate phosphohydrolase (rxn02160), EC 3.1.3.15
   H2O + L-histidinol-phosphate => Phosphate + H+ + L-Histidinol  (cytosol)

6. 5-Amino-2-oxopentanoate:2-oxoglutarate aminotransferase (rxn02320), EC 2.6.1.9
   2-Oxoglutarate + L-histidinol-phosphate <=> L-Glutamate + imidazole acetol-phosphate  (cytosol)

7. Phosphoribosyl-ATP pyrophosphohydrolase (rxn02834), EC 3.6.1.31
   H2O + Phosphoribosyl-ATP => PPi + Phosphoribosyl-AMP  (cytosol)

8. Imidazole acetaldehyde:NAD+ oxidoreductase (rxn02853), EC 1.2.1.3
   H2O + NAD + Imidazole acetaldehyde => NADH + 2 H+ + 4-Imidazoleacetate  (cytosol)